GCF_009874205.1 (pascalaldo/bigg_models_data): Starch and sucrose metabolism
Organism: an organism or community that the file does not name
9 reactions and 11 genes.
The model file names no subsystems; reactions are grouped by the subsystem or pathway that their identifiers have in BiGG, VMH, KEGG or MetaCyc, so a group may be only a fragment of its pathway.

- Cellobiose 6 phosphate C12H21O14P + H2O → D-Glucose 6-phosphate + D-Glucose + 2 H+ in the cytosol. 6PHBG_2, encoded by CLOINNGCF_009874205_03110 or CLOINNGCF_009874205_11290 or CLOINNGCF_009874205_15750 or CLOINNGCF_009874205_20235.
- H2O + Alpha,alpha'-Trehalose 6-phosphate ⇌ D-Fructose + D-Glucose 6-phosphate in the cytosol. Beta-fructofuranosidase, encoded by CLOINNGCF_009874205_03820.
- H2O + Maltose 6'-phosphate ⇌ D-Glucose 6-phosphate + D-Glucose in the cytosol. Maltose 6  phosphate glucosidase (EC 3.2.1.122), encoded by CLOINNGCF_009874205_03110 or CLOINNGCF_009874205_03820.
- Cellobiose + H2O ⇌ 2 D-Glucose in the cytosol. Beta-glucosidase (EC 3.2.1.21, 3.2.1.74), encoded by CLOINNGCF_009874205_00740.
- ATP + Cellobiose + H2O → ADP + D-Glucose 6-phosphate + D-Glucose + H+ in the cytosol. Beta-glucoside kinase, encoded by CLOINNGCF_009874205_19140.
- H2O + Sucrose 6-phosphate → Beta-D-fructose + D-Glucose 6-phosphate in the cytosol. FFSD_2, encoded by CLOINNGCF_009874205_14505.
- H2O + Maltose → 2 D-Glucose in the cytosol. Alpha glucosidase (EC 3.2.1.20), encoded by CLOINNGCF_009874205_19260.
- Maltose + Phosphate → H2O + Maltose 6'-phosphate in the cytosol. MNXR86162, encoded by CLOINNGCF_009874205_19265.
- Beta D Glucose 1 phosphate → D-Glucose 6-phosphate in the cytosol. PGMT_2, encoded by CLOINNGCF_009874205_17100.